Stanieria-Cyanosphaera (paromita98/RECONSTRUCTION-OF-GENOME-SCALE-METABOLIC-MODEL): umbelliferone biosynthesis
Organism: Stanieria cyanosphaera
6 reactions and 2 genes.

1. 4-Coumarate:CoA ligase (AMP-forming) (rxn01182_c0), EC 6.2.1.12
   ATP + CoA + 4-Coumarate -> PPi + H+ + AMP + 4-Coumaroyl-CoA  (cytosol)
   Genes: NC_019748_1_2945471_2947585

2. Caffeate:CoA ligase (AMP-forming) (rxn01427_c0), EC 6.2.1.12
   ATP + CoA + Caffeate -> PPi + H+ + AMP + Caffeoyl-CoA  (cytosol)
   Genes: NC_019748_1_2945471_2947585

3. Ferulate:CoA ligase (AMP-forming) (rxn01571_c0), EC 6.2.1.34
   ATP + CoA + Ferulate -> PPi + H+ + AMP + Feruloyl-CoA  (cytosol)
   Genes: NC_019748_1_245794_247245 or NC_019748_1_2945471_2947585

4. Sinapate:CoA ligase (AMP-forming) (rxn01590_c0), EC 6.2.1.12
   ATP + CoA + Sinapate -> PPi + H+ + AMP + Sinapoyl-CoA  (cytosol)
   Genes: NC_019748_1_2945471_2947585

5. trans-Cinnamate:CoA ligase (AMP-forming) (rxn01613_c0), EC 6.2.1.12
   ATP + CoA + (E)-Cinnamate -> PPi + H+ + AMP + Cinnamoyl-CoA  (cytosol)
   Genes: NC_019748_1_2945471_2947585

6. 4-coumarate:CoA ligase (AMP-forming) (rxn04437_c0), EC 6.2.1.12
   ATP + CoA + 5-Hydroxyferulate -> PPi + AMP + 5-Hydroxyferuloyl-CoA  (cytosol)
   Genes: NC_019748_1_2945471_2947585